Folate biosynthesis in Escherichia coli str. K-12 substr. MDS42
Subsystem of Path2Models BMID000000142390, a genome-scale metabolic model of Escherichia coli str. K-12 substr. MDS42. It holds 27 reactions and 18 genes.
The model assigns no subsystems; reactions are grouped by the KEGG pathway of their KEGG reaction, so a group may be only a fragment of its pathway. Arrows are two-way because the pipeline did not curate directions.

1. dihydrofolate:NAD+ oxidoreductase, EC 1.5.1.3
   H(+) + NADH(2-) + folate <=> dihydrofolate(2-) + NAD(+)  (intracellular)
   Genes: ECMDS42_0041

2. 5,6,7,8-tetrahydrofolate:NAD+ oxidoreductase, EC 1.5.1.3
   H(+) + NADH(2-) + dihydrofolate(2-) <=> (6S)-5,6,7,8-tetrahydrofolate + NAD(+)  (intracellular)
   Genes: ECMDS42_0041 or ECMDS42_1276

3. 5,6,7,8-tetrahydrofolate:NAD+ oxidoreductase, EC 1.5.1.3
   2 H(+) + 2 NADH(2-) + folate <=> (6S)-5,6,7,8-tetrahydrofolate + 2 NAD(+)  (intracellular)
   Genes: ECMDS42_0041

4. 5,6,7,8-tetrahydrofolate:NADP+ oxidoreductase, EC 1.5.1.3
   H(+) + dihydrofolate(2-) + NADPH <=> NADP(+) + (6S)-5,6,7,8-tetrahydrofolate  (intracellular)
   Genes: ECMDS42_0041 or ECMDS42_1276

5. dihydrofolate:NADP+ oxidoreductase, EC 1.5.1.3
   H(+) + NADPH + folate <=> dihydrofolate(2-) + NADP(+)  (intracellular)
   Genes: ECMDS42_0041

6. 7,8-dihydropteroate:L-glutamate ligase (ADP-forming), EC 6.3.2.12, 6.3.2.17
   H(+) + dihydrofolate(2-) + ADP + phosphate <=> ATP + L-glutamate + 7,8-dihydropteroate  (intracellular)
   Genes: ECMDS42_1886

7. 2-amino-4-hydroxy-6-hydroxymethyl-7,8-dihydropteridine-diphosphate:4-aminobenzoate 2-amino-4-hydroxydihydropteridine-6-methenyltransferase, EC 2.5.1.15
   2-Amino-4-hydroxy-6-hydroxymethyl-7,8-dihydropteridine diphosphate + 4-aminobenzoate <=> diphosphate(3-) + 7,8-dihydropteroate  (intracellular)
   Genes: ECMDS42_2645

8. 2-amino-4-hydroxy-6-hydroxymethyl-7,8-dihydropteridine:4-aminobenzoate 2-amino-4-hydroxydihydropteridine-6-methenyltransferase, EC 2.5.1.15
   H2O + 7,8-dihydropteroate <=> 4-aminobenzoate + 2-amino-6-(hydroxymethyl)-7,8-dihydropteridin-4-ol  (intracellular)
   Genes: ECMDS42_2645

9. ATP:2-amino-4-hydroxy-6-hydroxymethyl-7,8-dihydropteridine 6'-pyrophosphotransferase, EC 2.7.6.3
   H(+) + 2-Amino-4-hydroxy-6-hydroxymethyl-7,8-dihydropteridine diphosphate + AMP <=> ATP + 2-amino-6-(hydroxymethyl)-7,8-dihydropteridin-4-ol  (intracellular)
   Genes: ECMDS42_0133

10. 2-amino-4-hydroxy-6-(D-erythro-1,2,3-trihydroxypropyl)-7,8-dihydropteridine glycolaldehyde-lyase, EC 4.1.2.25
   7,8-dihydroneopterin <=> glycolaldehyde + 2-amino-6-(hydroxymethyl)-7,8-dihydropteridin-4-ol  (intracellular)
   Genes: ECMDS42_2527

11. 4-amino-4-deoxychorismate pyruvate-lyase, EC 4.1.3.38
   H(+) + pyruvate + 4-aminobenzoate <=> 4-amino-4-deoxychorismate(1-)  (intracellular)
   Genes: ECMDS42_0917

12. chorismate:L-glutamine aminotransferase, EC 2.6.1.85
   chorismate(2-) + L-glutamine zwitterion <=> 4-amino-4-deoxychorismate(1-) + L-glutamate  (intracellular)
   Genes: ECMDS42_1486

13. Tetrahydrofolyl-[Glu](n):L-glutamate gamma-ligase (ADP-forming), EC 6.3.2.17
   Tetrahydrofolyl-[Glu](n) + ATP + L-glutamate <=> Tetrahydrofolyl-[Glu](n) + ADP + phosphate  (intracellular)
   Genes: ECMDS42_1886

14. Tetrahydrofolate:L-glutamate gamma-ligase (ADP-forming), EC 6.3.2.17
   ATP + (6S)-5,6,7,8-tetrahydrofolate + L-glutamate <=> a tetrahydrofolate-glutamate + ADP + phosphate  (intracellular)
   Genes: ECMDS42_1886

15. GTP 8,9-lyase (cyclic pyranopterin monophosphate-forming), EC 4.1.99.18
   H2O + GTP <=> diphosphate(3-) + cyclic pyranopterin monophosphate hydrate  (intracellular)
   Genes: ECMDS42_0631 or ECMDS42_0633

16. R09395
   cyclic pyranopterin monophosphate hydrate + 2 a sulfur acceptor <=> Molybdopterin  (intracellular)
   Genes: ECMDS42_0634 or ECMDS42_0635

17. 5,6,7,8-tetrahydrofolate:NADP+ oxidoreductase, EC 1.5.1.3
   2 H(+) + 2 NADPH + folate <=> 2 NADP(+) + (6S)-5,6,7,8-tetrahydrofolate  (intracellular)
   Genes: ECMDS42_0041

18. 7-aminomethyl-7-carbaguanine:NADP+ oxidoreductase, EC 1.7.1.13
   3 H(+) + 7-cyano-7-deazaguanine + 2 NADPH <=> 7-ammoniomethyl-7-deazaguanine + 2 NADP(+)  (intracellular)
   Genes: ECMDS42_2299

19. GTP 8,9-hydrolase, EC 3.5.4.16
   H(+) + H2O + GTP <=> Formamidopyrimidine nucleoside triphosphate  (intracellular)
   Genes: ECMDS42_1722

20. formamidopyrimidine nucleoside triphosphate amidohydrolase, EC 3.5.4.16
   H2O + Formamidopyrimidine nucleoside triphosphate <=> 2 H(+) + formate + triaminopyrimidine triphosphate  (intracellular)
   Genes: ECMDS42_1722

21. 2,5-Diaminopyrimidine nucleoside triphosphate mutase, EC 3.5.4.16
   H(+) + triaminopyrimidine triphosphate <=> 2,5-Diamino-6-(5'-triphosphoryl-3',4'-trihydroxy-2'-oxopentyl)- amino-4-oxopyrimidine  (intracellular)
   Genes: ECMDS42_1722

22. 2-Amino-4-hydroxy-6-(erythro-1,2,3-trihydroxypropyl) dihydropteridine triphosphate hydrolase, EC 3.5.4.16
   H(+) + H2O + 7,8-dihydroneopterin 3'-triphosphate(4-) <=> 2,5-Diamino-6-(5'-triphosphoryl-3',4'-trihydroxy-2'-oxopentyl)- amino-4-oxopyrimidine  (intracellular)
   Genes: ECMDS42_1722

23. 7-carboxy-7-carbaguanine:ammonia ligase (ADP-forming), EC 6.3.4.20
   H(+) + H2O + 7-cyano-7-deazaguanine + ADP + phosphate <=> NH4(+) + ATP + 7-carboxy-7-deazaguanine  (intracellular)
   Genes: ECMDS42_0343

24. 6-carboxy-5,6,7,8-tetrahydropterin ammonia-lyase, EC 4.3.99.3
   H(+) + 6-carboxy-5,6,7,8-tetrahydropterin <=> NH4(+) + 7-carboxy-7-deazaguanine  (intracellular)
   Genes: ECMDS42_2281

25. 2-Amino-4-hydroxy-6-(erythro-1,2,3-trihydroxypropyl) dihydropteridine triphosphate phosphohydrolase (alkaline optimum), EC 3.1.3.1
   3 H2O + 7,8-dihydroneopterin 3'-triphosphate(4-) <=> 2 H(+) + 3 phosphate + 7,8-dihydroneopterin  (intracellular)
   Genes: ECMDS42_0283

26. 2-amino-4-hydroxy-6-(erythro-1,2,3-trihydroxypropyl) dihydropteridine triphosphate lyase, EC 4.2.3.12
   H(+) + triphosphate(4-) + 6-pyruvoyl-5,6,7,8-tetrahydropterin <=> H(+) + 7,8-dihydroneopterin 3'-triphosphate(4-)  (intracellular)
   Genes: ECMDS42_2270

27. 7,8-dihydroneopterin 3'-triphosphate acetaldehyde-lyase (6-carboxy-5,6,7,8-tetrahydropterin and triphosphate-forming), EC 4.1.2.50
   H(+) + H2O + 7,8-dihydroneopterin 3'-triphosphate(4-) <=> 2 H(+) + 6-carboxy-5,6,7,8-tetrahydropterin + triphosphate(4-) + acetaldehyde  (intracellular)
   Genes: ECMDS42_2270